One subsystem of C_beijerinckii_791 (DriesClose/Validation-PaRMMoSaHN), a genome-scale metabolic model of an organism or community that the file does not name: 57 reactions and 9 genes.

- H+ + NADH + (2E)-Dodecenoyl-[acp] => NAD + Dodecanoyl-ACP in the cytosol. Dodecanoyl-[acyl-carrier protein]:malonyl-CoA C-acyltransferase(decarboxylating, oxoacyl- and enoyl-reducing) (EC 1.3.1.9), encoded by HFBJIN_10850 or HFBJIN_10905.
- H+ + Dodecanoyl-ACP + Malonyl-acyl-carrierprotein- => CO2 + 3-oxotetradecanoyl-acp + ACP in the cytosol. dodecanoyl-[acyl-carrier-protein]:malonyl-[acyl-carrier-protein] C-acyltransferase (decarboxylating) (EC 2.3.1.179, 2.3.1.41), encoded by HFBJIN_05810 or HFBJIN_05830 or HFBJIN_10905 or HFBJIN_20365.
- NADP + HMA <=> H+ + NADPH + 3-oxotetradecanoyl-acp in the cytosol. (3R)-3-Hydroxytetradecanoyl-[acyl-carrier-protein]:NADP+ oxidoreductase (EC 2.3.1.86), encoded by HFBJIN_10905 or HFBJIN_12485 or HFBJIN_17465 or HFBJIN_19930.
- (R)-3-Hydroxybutanoyl-[acyl-carrier protein] => H2O + But-2-enoyl-[acyl-carrier protein] in the cytosol. (3R)-3-Hydroxybutanoyl-[acyl-carrier-protein] hydro-lyase (EC 4.2.1.59, 4.2.1.58, 4.2.1.60, 4.2.1.61), encoded by HFBJIN_05840.
- H+ + NADH + But-2-enoyl-[acyl-carrier protein] => NAD + Butyryl-ACP in the cytosol. Butyryl-[acyl-carrier protein]:malonyl-CoA C-acyltransferase(decarboxylating, oxoacyl- and enoyl-reducing) (EC 1.3.1.9), encoded by HFBJIN_10850 or HFBJIN_10905.
- H+ + Butyryl-ACP + Malonyl-acyl-carrierprotein- => CO2 + 3-Oxohexanoyl-[acp] + ACP in the cytosol. butyryl-[acyl-carrier protein]:malonyl-[acyl-carrier-protein] C-acyltransferase (decarboxylating) (EC 2.3.1.179, 2.3.1.41), encoded by HFBJIN_05810 or HFBJIN_05830 or HFBJIN_10905 or HFBJIN_20365.
- NADP + D-3-Hydroxyhexanoyl-[acp] <=> H+ + NADPH + 3-Oxohexanoyl-[acp] in the cytosol. (3R)-3-Hydroxyhexanoyl-[acyl-carrier-protein]:NADP+ oxidoreductase (EC 2.3.1.86), encoded by HFBJIN_10905 or HFBJIN_12485 or HFBJIN_17465 or HFBJIN_19930.
- (R)-3-Hydroxyacyl-[acyl-carrier protein] <=> H2O + But-2-enoyl-[acyl-carrier protein] in the cytosol. 3-hydroxyacyl-[acyl-carrier-protein] dehydratase (n-C4:0) (EC 4.2.1.59, 4.2.1.58, 4.2.1.60, 4.2.1.61), encoded by HFBJIN_05840.
- D-3-Hydroxyhexanoyl-[acp] <=> H2O + (2E)-Hexenoyl-[acp] in the cytosol. (3R)-3-Hydroxybutanoyl-[acyl-carrier-protein] hydro-lyase (EC 2.3.1.86), encoded by HFBJIN_05840 or HFBJIN_10905.
- H+ + NADH + (2E)-Hexenoyl-[acp] => NAD + Hexanoyl-ACP in the cytosol. Hexanoyl-[acyl-carrier protein]:malonyl-CoA C-acyltransferase(decarboxylating, oxoacyl- and enoyl-reducing) (EC 1.3.1.9), encoded by HFBJIN_10850 or HFBJIN_10905.
- H+ + Hexanoyl-ACP + Malonyl-acyl-carrierprotein- => CO2 + 3-oxooctanoyl-acp + ACP in the cytosol. hexanoyl-[acyl-carrier protein]:malonyl-[acyl-carrier-protein] C-acyltransferase (decarboxylating) (EC 2.3.1.179, 2.3.1.41), encoded by HFBJIN_05810 or HFBJIN_05830 or HFBJIN_10905 or HFBJIN_20365.
- NADP + (R)-3-Hydroxyoctanoyl-[acyl-carrier protein] <=> H+ + NADPH + 3-oxooctanoyl-acp in the cytosol. (3R)-3-Hydroxyoctanoyl-[acyl-carrier-protein]:NADP+ oxidoreductase (EC 2.3.1.86), encoded by HFBJIN_10905 or HFBJIN_12485 or HFBJIN_17465 or HFBJIN_19930.
- R-3-hydroxypalmitoyl-acyl-carrierprotein- <=> H2O + (2E)-Hexadecenoyl-[acp] in the cytosol. (3R)-3-Hydroxypalmitoyl-[acyl-carrier-protein] hydro-lyase (EC 2.3.1.86), encoded by HFBJIN_05840 or HFBJIN_10905.
- H+ + NADH + (2E)-Hexadecenoyl-[acp] => NAD + hexadecanoyl-acp in the cytosol. Hexadecanoyl-[acyl-carrier protein]:malonyl-CoA C-acyltransferase(decarboxylating, oxoacyl- and enoyl-reducing) (EC 1.3.1.9), encoded by HFBJIN_10850 or HFBJIN_10905.
- H+ + NADH + (2E)-Hexadecenoyl-[acp] => NAD + Palmitoyl-ACP in the cytosol. trans hexadecenoyl-[acp] reductase (EC 1.3.1.9), encoded by HFBJIN_10850.
- H+ + Malonyl-acyl-carrierprotein- + Palmitoyl-ACP => CO2 + ACP + 3-Oxooctadecanoyl-[acyl-carrier protein] in the cytosol. 3-oxoacyl-[acyl-carrier-protein] synthase (n-C18:0) (EC 2.3.1.179, 2.3.1.41), encoded by HFBJIN_05830 or HFBJIN_20365.
- H+ + NADPH + 3-Oxooctadecanoyl-[acyl-carrier protein] <=> NADP + R-3-Hydroxyoctadecanoyl-acyl-carrierprotein- in the cytosol. 3-oxoacyl-[acyl-carrier-protein] reductase (n-C18:0) (EC 1.1.1.100), encoded by HFBJIN_12485 or HFBJIN_17465 or HFBJIN_19930.
- R-3-Hydroxyoctadecanoyl-acyl-carrierprotein- => H2O + trans-octadec-2-enoyl-[acyl-carrier protein] in the cytosol. 3-hydroxyacyl-[acyl-carrier-protein] dehydratase (n-C18:0) (EC 4.2.1.59, 4.2.1.58, 4.2.1.60, 4.2.1.61), encoded by HFBJIN_05840.
- (R)-3-Hydroxyoctanoyl-[acyl-carrier protein] => H2O + (2E)-Octenoyl-[acp] in the cytosol. (3R)-3-Hydroxybutanoyl-[acyl-carrier-protein] hydro-lyase (EC 2.3.1.86), encoded by HFBJIN_05840 or HFBJIN_10905.
- H+ + NADH + (2E)-Octenoyl-[acp] => NAD + Octanoyl-ACP in the cytosol. Octanoyl-[acyl-carrier protein]:malonyl-CoA C-acyltransferase(decarboxylating, oxoacyl- and enoyl-reducing) (EC 1.3.1.9), encoded by HFBJIN_10850 or HFBJIN_10905.
- H+ + Octanoyl-ACP + Malonyl-acyl-carrierprotein- => CO2 + 3-oxodecanoyl-acp + ACP in the cytosol. Octanoyl-[acyl-carrier protein]:malonyl-[acyl-carrier-protein] C-acyltransferase (decarboxylating) (EC 2.3.1.179, 2.3.1.41), encoded by HFBJIN_05810 or HFBJIN_05830 or HFBJIN_10905 or HFBJIN_20365.
- H+ + NADPH + 3-oxodecanoyl-acp => NADP + (R)-3-Hydroxydecanoyl-[acyl-carrier protein] in the cytosol. (3R)-3-Hydroxydecanoyl-[acyl-carrier-protein]:NADP+ oxidoreductase (EC 2.3.1.86), encoded by HFBJIN_10905 or HFBJIN_12485 or HFBJIN_17465 or HFBJIN_19930.
- (R)-3-Hydroxydecanoyl-[acyl-carrier protein] <=> H2O + (2E)-Decenoyl-[acp] in the cytosol. (3R)-3-Hydroxybutanoyl-[acyl-carrier-protein] hydro-lyase (EC 2.3.1.86), encoded by HFBJIN_05840 or HFBJIN_10905.
- H+ + NADH + (2E)-Decenoyl-[acp] => NAD + Decanoyl-ACP in the cytosol. Decanoyl-[acyl-carrier protein]:malonyl-CoA C-acyltransferase(decarboxylating, oxoacyl- and enoyl-reducing) (EC 1.3.1.9), encoded by HFBJIN_10850 or HFBJIN_10905.
- H+ + Decanoyl-ACP + Malonyl-acyl-carrierprotein- => CO2 + 3-oxododecanoyl-acp + ACP in the cytosol. Decanoyl-[acyl-carrier protein]:malonyl-[acyl-carrier-protein] C-acyltransferase (decarboxylating) (EC 2.3.1.179, 2.3.1.41), encoded by HFBJIN_05810 or HFBJIN_05830 or HFBJIN_10905 or HFBJIN_20365.
- NADP + D-3-Hydroxydodecanoyl-[acp] <=> H+ + NADPH + 3-oxododecanoyl-acp in the cytosol. (3R)-3-Hydroxydodecanoyl-[acyl-carrier-protein]:NADP+ oxidoreductase (EC 2.3.1.86), encoded by HFBJIN_10905 or HFBJIN_12485 or HFBJIN_17465 or HFBJIN_19930.
- HMA <=> H2O + (2E)-Tetradecenoyl-[acp] in the cytosol. (3R)-3-Hydroxypalmitoyl-[acyl-carrier-protein] hydro-lyase (EC 2.3.1.86), encoded by HFBJIN_05840 or HFBJIN_10905.
- H+ + NADH + (2E)-Tetradecenoyl-[acp] => NAD + Myristoyl-ACP in the cytosol. Tetradecanoyl-[acyl-carrier protein]:malonyl-CoA C-acyltransferase(decarboxylating, oxoacyl- and enoyl-reducing) (EC 1.3.1.9), encoded by HFBJIN_10850 or HFBJIN_10905.
- H+ + Myristoyl-ACP + Malonyl-acyl-carrierprotein- => CO2 + 3-oxohexadecanoyl-acp + ACP in the cytosol. Tetradecanoyl-[acyl-carrier protein]:malonyl-[acyl-carrier-protein] C-acyltransferase (decarboxylating) (EC 2.3.1.179, 2.3.1.41), encoded by HFBJIN_05810 or HFBJIN_05830 or HFBJIN_10905 or HFBJIN_20365.
- NADP + R-3-hydroxypalmitoyl-acyl-carrierprotein- <=> H+ + NADPH + 3-oxohexadecanoyl-acp in the cytosol. (3R)-3-Hydroxypalmitoyl-[acyl-carrier-protein]:NADP+ oxidoreductase (EC 2.3.1.86), encoded by HFBJIN_10905 or HFBJIN_12485 or HFBJIN_17465 or HFBJIN_19930.
- NADP + (R)-3-Hydroxybutanoyl-[acyl-carrier protein] <=> H+ + NADPH + Acetoacetyl-ACP in the cytosol. (3R)-3-Hydroxybutanoyl-[acyl-carrier protein]:NADP+ oxidoreductase (EC 2.3.1.86), encoded by HFBJIN_10905 or HFBJIN_12485 or HFBJIN_17465 or HFBJIN_19930.
- H+ + NADH + trans-2,3-Dehydroacyl-[acyl-carrier protein] => NAD + Acyl-[acyl-carrier protein] in the cytosol. acyl-[acyl-carrier-protein]:NAD+ oxidoreductase (EC 1.3.1.9), encoded by HFBJIN_10850.
- R-3-hydroxypalmitoyl-acyl-carrierprotein- <=> H2O + 2-Hexadecenoyl-[acyl-carrier protein] in the cytosol. (3R)-3-Hydroxypalmitoyl-[acyl-carrier protein] hydro-lyase (EC 4.2.1.59, 4.2.1.58, 4.2.1.60, 4.2.1.61), encoded by HFBJIN_05840.
- H+ + NADH + (2E)-Octadecenoyl-[acp] => NAD + Stearoyl-[acyl-carrier protein] in the cytosol. rxn07579 (EC 1.3.1.9), encoded by HFBJIN_10850.
- H+ + Malonyl-acyl-carrierprotein- + cis-dec-3-enoyl-[acyl-carrier protein] => CO2 + ACP + 3-oxo-cis-dodec-5-enoyl-[acyl-carrier protein] in the cytosol. 3-oxoacyl-[acyl-carrier-protein] synthase (n-C12:1) (EC 2.3.1.179, 2.3.1.41), encoded by HFBJIN_05830 or HFBJIN_20365.
- H+ + NADPH + 3-oxo-cis-dodec-5-enoyl-[acyl-carrier protein] <=> NADP + (R)-3-hydroxy-cis-dodec-5-enoyl-[acyl-carrier protein] in the cytosol. 3-oxoacyl-[acyl-carrier-protein] reductase (n-C12:1) (EC 1.1.1.100), encoded by HFBJIN_12485 or HFBJIN_17465 or HFBJIN_19930.
- (R)-3-hydroxy-cis-dodec-5-enoyl-[acyl-carrier protein] => H2O + trans-3-cis-5-dodecenoyl-[acyl-carrier protein] in the cytosol. 3-hydroxyacyl-[acyl-carrier-protein] dehydratase (n-C12:1) (EC 4.2.1.59, 4.2.1.58, 4.2.1.60, 4.2.1.61), encoded by HFBJIN_05840.
- H+ + NADH + trans-3-cis-5-dodecenoyl-[acyl-carrier protein] <=> NAD + cis-dodec-5-enoyl-[acyl-carrier protein] in the cytosol. enoyl-[acyl-carrier-protein] reductase (NADH) (n-C12:1) (EC 1.3.1.9), encoded by HFBJIN_10850.
- H+ + Malonyl-acyl-carrierprotein- + cis-dodec-5-enoyl-[acyl-carrier protein] => CO2 + ACP + 3-oxo-cis-myristol-7-eoyl-[acyl-carrier protein] in the cytosol. 3-oxoacyl-[acyl-carrier-protein] synthase (n-C14:1) (EC 2.3.1.179, 2.3.1.41), encoded by HFBJIN_05830 or HFBJIN_20365.
- H+ + NADPH + 3-oxo-cis-myristol-7-eoyl-[acyl-carrier protein] <=> NADP + (R)-3-hydroxy-cis-myristol-7-eoyl-[acyl-carrier protein] in the cytosol. 3-oxoacyl-[acyl-carrier-protein] reductase (n-C14:1) (EC 1.1.1.100), encoded by HFBJIN_12485 or HFBJIN_17465 or HFBJIN_19930.
- (R)-3-hydroxy-cis-myristol-7-eoyl-[acyl-carrier protein] => H2O + trans-3-cis-7-myristoleoyl-[acyl-carrier protein] in the cytosol. 3-hydroxyacyl-[acyl-carrier-protein] dehydratase (n-C14:1) (EC 4.2.1.59, 4.2.1.58, 4.2.1.60, 4.2.1.61), encoded by HFBJIN_05840.
- H+ + NADH + trans-3-cis-7-myristoleoyl-[acyl-carrier protein] <=> NAD + Tetradecenoyl-ACP in the cytosol. enoyl-[acyl-carrier-protein] reductase (NADH) (n-C14:1) (EC 1.3.1.9), encoded by HFBJIN_10850.
- H+ + Malonyl-acyl-carrierprotein- + Tetradecenoyl-ACP => CO2 + ACP + 3-oxo-cis-palm-9-eoyl-[acyl-carrier protein] in the cytosol. 3-oxoacyl-[acyl-carrier-protein] synthase (n-C16:1) (EC 2.3.1.179, 2.3.1.41), encoded by HFBJIN_05830 or HFBJIN_20365.
- H+ + NADPH + 3-oxo-cis-palm-9-eoyl-[acyl-carrier protein] <=> NADP + (R)-3-hydroxy-cis-palm-9-eoyl-[acyl-carrier protein] in the cytosol. 3-oxoacyl-[acyl-carrier-protein] reductase (n-C16:1) (EC 1.1.1.100), encoded by HFBJIN_12485 or HFBJIN_17465 or HFBJIN_19930.
- (R)-3-hydroxy-cis-palm-9-eoyl-[acyl-carrier protein] => H2O + trans-3-cis-9-palmitoleoyl-[acyl-carrier protein] in the cytosol. 3-hydroxyacyl-[acyl-carrier-protein] dehydratase (n-C16:1) (EC 4.2.1.59, 4.2.1.58, 4.2.1.60, 4.2.1.61), encoded by HFBJIN_05840.
- H+ + NADH + trans-3-cis-9-palmitoleoyl-[acyl-carrier protein] <=> NAD + Hexadecenoyl-ACP in the cytosol. enoyl-[acyl-carrier-protein] reductase (NADH) (n-C16:1) (EC 1.3.1.9), encoded by HFBJIN_10850.
- H+ + Malonyl-acyl-carrierprotein- + Hexadecenoyl-ACP => CO2 + ACP + 3-oxo-cis-vacc-11-enoyl-[acyl-carrier protein] in the cytosol. 3-oxoacyl-[acyl-carrier-protein] synthase (n-C18:1) (EC 2.3.1.179, 2.3.1.41), encoded by HFBJIN_05830 or HFBJIN_20365.
- H+ + NADPH + 3-oxo-cis-vacc-11-enoyl-[acyl-carrier protein] <=> NADP + (R)-3-hydroxy-cis-vacc-11-enoyl-[acyl-carrier protein] in the cytosol. 3-oxoacyl-[acyl-carrier-protein] reductase (n-C18:1) (EC 1.1.1.100), encoded by HFBJIN_12485 or HFBJIN_17465 or HFBJIN_19930.
- (R)-3-hydroxy-cis-vacc-11-enoyl-[acyl-carrier protein] => H2O + trans-3-cis-11-vacceoyl-[acyl-carrier protein] in the cytosol. 3-hydroxyacyl-[acyl-carrier-protein] dehydratase (n-C18:1) (EC 4.2.1.59, 4.2.1.58, 4.2.1.60, 4.2.1.61), encoded by HFBJIN_05840.
- H+ + NADH + trans-3-cis-11-vacceoyl-[acyl-carrier protein] <=> NAD + Octadecenoyl-ACP in the cytosol. enoyl-[acyl-carrier-protein] reductase (NADH) (n-C18:1) (EC 1.3.1.9), encoded by HFBJIN_10850.
- 12 H+ + 8 NADPH + 4 Malonyl-acyl-carrierprotein- + Iso-C6:0 ACP => 4 H2O + 4 CO2 + 8 NADP + 4 ACP + Iso-C14:0 ACP in the cytosol. b-ketoacyl synthetase (Iso-C14:0) (EC 2.3.1.179, 2.3.1.41), encoded by HFBJIN_05830 or HFBJIN_20365.
- 12 H+ + 8 NADPH + 4 Malonyl-acyl-carrierprotein- + Iso-C7:0 ACP => 4 H2O + 4 CO2 + 8 NADP + 4 ACP + iso-C15:0 ACP in the cytosol. b-ketoacyl synthetase (Iso-C15:0) (EC 2.3.1.179, 2.3.1.41), encoded by HFBJIN_05830 or HFBJIN_20365.
- 15 H+ + 10 NADPH + 5 Malonyl-acyl-carrierprotein- + Fatty Acid (n-C5:0 ACP) => 5 H2O + 5 CO2 + 10 NADP + 5 ACP + pentadecanoyl-ACP (n-C15:0ACP) in the cytosol. b-ketoacyl synthetase (C15:0) (EC 2.3.1.179, 2.3.1.41), encoded by HFBJIN_05830 or HFBJIN_20365.
- 15 H+ + 10 NADPH + 5 Malonyl-acyl-carrierprotein- + Iso-C6:0 ACP => 5 H2O + 5 CO2 + 10 NADP + 5 ACP + Iso-C16:0 ACP in the cytosol. b-ketoacyl synthetase (Iso-C16:0) (EC 2.3.1.179, 2.3.1.41), encoded by HFBJIN_05830 or HFBJIN_20365.
- 18 H+ + 12 NADPH + 6 Malonyl-acyl-carrierprotein- + Fatty Acid (n-C5:0 ACP) => 6 H2O + 6 CO2 + 12 NADP + 6 ACP + heptadecanoyl-ACP (n-C17:0ACP) in the cytosol. b-ketoacyl synthetase (C17:0) (EC 2.3.1.179, 2.3.1.41), encoded by HFBJIN_05830 or HFBJIN_20365.
- H+ + Malonyl-acyl-carrierprotein- => CO2 + Acetyl-ACP in the cytosol. MALONYL-ACPDECARBOX-RXN (EC 2.3.1.179, 2.3.1.41), encoded by HFBJIN_05830 or HFBJIN_20365.
- H+ + Malonyl-acyl-carrierprotein- + Acetyl-ACP => CO2 + Acetoacetyl-ACP + ACP in the cytosol. Acyl-[acyl-carrier-protein]:malonyl-[acyl-carrier-protein] C-acyltransferase (decarboxylating) (EC 2.3.1.179, 2.3.1.41), encoded by HFBJIN_05810 or HFBJIN_05830 or HFBJIN_10905 or HFBJIN_20365.

Subsystem: gondoate biosynthesis (anaerobic)